Lipopolysaccharide Biosynthesis / Recycling in an organism or community that the file does not name
Subsystem of bin_15_operams (gzampieri/coco_paper), a genome-scale metabolic model of an organism or community that the file does not name. It holds 22 reactions and 11 genes.
The model file names no subsystems; reactions are grouped by the subsystem or pathway that their identifiers have in BiGG, VMH, KEGG or MetaCyc, so a group may be only a fragment of its pathway.

reaction | equation | compartment | EC | gene rule | PMID
KDO(2)-lipid IV A transport via ABC system (periplasm to extracellular) | ATP [cytosol] + H2O [cytosol] + KDO(2)-lipid IV(A) [periplasm] → ADP [cytosol] + H+ [cytosol] + Phosphate [cytosol] + KDO(2)-lipid IV(A) [extracellular space] | several | - | bin_15_operams__15_9 or (bin_15_operams__15_8 and bin_15_operams__15_9) | -
3-deoxy -D-manno-octulosonic -acid 8-phosphate synthase | D-Arabinose 5-phosphate + H2O + Phosphoenolpyruvate → 3-Deoxy-D-manno-octulosonate 8-phosphate + Phosphate | cytosol | 2.5.1.55 | - | -
3-deoxy-manno-octulosonate-8-phosphatase | H2O + 3-Deoxy-D-manno-octulosonate 8-phosphate → 3-Deoxy-D-manno-2-octulosonate + Phosphate | cytosol | 3.1.3.45 | - | -
UDP-N-acetylglucosamine acyltransferase | (R)-3-Hydroxytetradecanoyl-[acyl-carrier protein] + UDP-N-acetyl-D-glucosamine ⇌ Acyl carrier protein + UDP-3-O-(3-hydroxytetradecanoyl)-N-acetylglucosamine | cytosol | 2.3.1.129 | bin_15_operams__15_17 or bin_15_operams__4_144 | -
UDP-3-O-acetylglucosamine deacetylase | H2O + UDP-3-O-(3-hydroxytetradecanoyl)-N-acetylglucosamine → Acetate + UDP-3-O-(3-hydroxytetradecanoyl)-D-glucosamine | cytosol | 3.5.1.108 | bin_15_operams__15_20 | -
UDP-3-O-(3-hydroxymyristoyl)glucosamine acyltransferase | (R)-3-Hydroxytetradecanoyl-[acyl-carrier protein] + UDP-3-O-(3-hydroxytetradecanoyl)-D-glucosamine → Acyl carrier protein + H+ + UDP-2,3-bis(3-hydroxytetradecanoyl)glucosamine | cytosol | 2.3.1.191 | bin_15_operams__15_28 | -
Lipid A disaccaride synthase | 2,3-Bis(3-hydroxytetradecanoyl)-beta-D-glucosaminyl 1-phosphate + UDP-2,3-bis(3-hydroxytetradecanoyl)glucosamine → H+ + Lipid A Disaccharide + UDP | cytosol | 2.4.1.182 | bin_15_operams__15_14 or bin_15_operams__15_15 | -
Tetraacyldisaccharide 4'kinase | ATP + Lipid A Disaccharide → ADP + H+ + 2,3,2'3'-Tetrakis(beta-hydroxymyristoyl)-D-glucosaminyl-1,6-beta-D-glucosamine 1,4'-bisphosphate | cytosol | 2.7.1.130 | - | -
3-deoxy-D-manno-octulosonic acid transferase | CMP-3-deoxy-D-manno-octulosonate + 2,3,2'3'-Tetrakis(beta-hydroxymyristoyl)-D-glucosaminyl-1,6-beta-D-glucosamine 1,4'-bisphosphate → CMP + H+ + KDO-lipid IV(A) | cytosol | 2.4.99.12 | - | -
3-deoxy-D-manno-octulosonic acid transferase | CMP-3-deoxy-D-manno-octulosonate + KDO-lipid IV(A) → CMP + H+ + KDO(2)-lipid IV(A) | cytosol | 2.4.99.13 | - | -
Endotoxin Synthesis (lauroyl transferase) | Dodecanoyl-ACP (n-C12:0ACP) + KDO(2)-lipid IV(A) → Acyl carrier protein + KDO(2)-lipid IV(A) with laurate | cytosol | 2.3.1.241 | - | -
Endotoxin Synthesis (myristoyl transferase) | KDO(2)-lipid IV(A) with laurate + Myristoyl-ACP (n-C14:0ACP) → Acyl carrier protein + KDO(2)-lipid (A) | cytosol | 2.3.1.243 | - | -
Lipid A transport via ABC system (periplasm) | ATP [cytosol] + H2O [cytosol] + KDO(2)-lipid (A) [cytosol] → ADP [cytosol] + H+ [cytosol] + Phosphate [cytosol] + KDO(2)-lipid (A) [periplasm] | several | - | bin_15_operams__15_13 or bin_15_operams__1_322 or bin_15_operams__2_28 | -
Lipid A transport via ABC system (periplasm to extracellular) | ATP [cytosol] + H2O [cytosol] + KDO(2)-lipid (A) [periplasm] → ADP [cytosol] + H+ [cytosol] + Phosphate [cytosol] + KDO(2)-lipid (A) [extracellular space] | several | - | bin_15_operams__15_9 or (bin_15_operams__15_8 and bin_15_operams__15_9) | -
Phosphoethanolamine transferase (c-C16:1) | KDO(2)-lipid (A) + Phosphatidylethanolamine (dihexadec-9enoyl, n-C16:1) → 1,2-Diacyl-sn-glycerol (dihexadec-9-enoyl, n-C16:1) + Phosphoethanolamine KDO(2)-lipid (A) | periplasm | - | - | -
Phosphoethanolamine lipid A transport via ABC system (periplasm to extracellular) | ATP [cytosol] + H2O [cytosol] + Phosphoethanolamine KDO(2)-lipid (A) [periplasm] → ADP [cytosol] + H+ [cytosol] + Phosphate [cytosol] + Phosphoethanolamine KDO(2)-lipid (A) [extracellular space] | several | - | bin_15_operams__15_9 | -
Phosphoethanolamine transferase (c-C16:1) | KDO(2)-lipid (A) + Phosphatidylethanolamine (dioctadec-11-enoyl, n-C18:1) → 1,2-Diacyl-sn-glycerol (dioctadec-11-enoyl, n-C18:1) + Phosphoethanolamine KDO(2)-lipid (A) | periplasm | - | - | -
Endotoxin Synthesis (palmitoleoyl ACP) | Cis-hexadec-9-enoyl-[acyl-carrier protein] (n-C16:1) + KDO(2)-lipid IV(A) → Acyl carrier protein + KDO(2)-lipid IV(A) with palmitoleoyl | cytosol | - | - | -
Endotoxin Synthesis (myristoyl transferase) | KDO(2)-lipid IV(A) with palmitoleoyl + Myristoyl-ACP (n-C14:0ACP) → Acyl carrier protein + Cold adapted KDO(2)-lipid (A) | cytosol | - | - | -
Lipid (cold) A transport via ABC system (periplasm) | ATP [cytosol] + H2O [cytosol] + Cold adapted KDO(2)-lipid (A) [cytosol] → ADP [cytosol] + H+ [cytosol] + Phosphate [cytosol] + Cold adapted KDO(2)-lipid (A) [periplasm] | several | - | bin_15_operams__1_322 or bin_15_operams__2_28 | -
Cold lipid A transport via ABC system (periplasm to extracellular) | ATP [cytosol] + H2O [cytosol] + Cold adapted KDO(2)-lipid (A) [periplasm] → ADP [cytosol] + H+ [cytosol] + Phosphate [cytosol] + Cold adapted KDO(2)-lipid (A) [extracellular space] | several | - | bin_15_operams__15_9 | -
UDP-sugar hydrolase | H2O + UDP-2,3-bis(3-hydroxytetradecanoyl)glucosamine → 2 H+ + 2,3-Bis(3-hydroxytetradecanoyl)-beta-D-glucosaminyl 1-phosphate + UMP | cytosol | 3.6.1.54 | - | -

Genes: bin_15_operams__15_9, bin_15_operams__15_8, bin_15_operams__15_13, bin_15_operams__1_322, bin_15_operams__2_28, bin_15_operams__15_14, bin_15_operams__15_15, bin_15_operams__15_28, bin_15_operams__15_17, bin_15_operams__4_144, bin_15_operams__15_20